Lactobacillus plantarum WCFS1 (ModelSEED/ProjectNotebooks): D-Glutamine and D-glutamate metabolism
Organism: Lactiplantibacillus plantarum WCFS1
3 reactions and 3 genes.
The model file names no subsystems; reactions are grouped by the subsystem or pathway that their identifiers have in BiGG, VMH, KEGG or MetaCyc, so a group may be only a fragment of its pathway.

1. L-Glutamate racemase (rxn00193), EC 5.1.1.3
   L-Glutamate <-> D-Glutamate  (cytosol)
   Genes: peg_1888

2. UDP-N-acetylmuramoyl-L-alanine:D-glutamate ligase(ADP-forming) (rxn02008), EC 6.3.2.9
   ATP + D-Glutamate + UDP-N-acetylmuramoyl-L-alanine -> Phosphate + ADP + H+ + UDP-N-acetylmuramoyl-L-alanyl-D-glutamate  (cytosol)
   Genes: peg_1827

3. UDP-N-acetylmuramate:L-alanine ligase (ADP-forming) (rxn02286), EC 6.3.2.8
   L-Alanine + ATP + UDP-MurNAc -> Phosphate + ADP + H+ + UDP-N-acetylmuramoyl-L-alanine  (cytosol)
   Genes: peg_1207

Genes: peg_1888, peg_1207, peg_1827